Cardiolipin Biosynthesis CL(20:5(5Z,8Z,11Z,14Z,17Z)/16:1(9Z)/18:0/18:0) (SMP0689235)

Organism: Rattus norvegicus
Category: Metabolite Pathway / Metabolic
Propagated by homology from SMP0236603

Description:
Cardiolipin (CL) is an important component of the inner mitochondrial membrane where it constitutes about 20% of the total lipid composition. It is essential for the optimal function of numerous enzymes that are involved in mitochondrial energy metabolism (Wikipedia). Cardiolipin biosynthesis occurs mainly in the mitochondria, but there also exists an alternative synthesis route for CDP-diacylglycerol that takes place in the endoplasmic reticulum. This second route may supplement this pathway. All membrane-localized enzymes are coloured dark green in the image. First, dihydroxyacetone phosphate (or glycerone phosphate) from glycolysis is used by the cytosolic enzyme glycerol-3-phosphate dehydrogenase [NAD(+)] to synthesize sn-glycerol 3-phosphate. Second, the mitochondrial outer membrane enzyme glycerol-3-phosphate acyltransferase esterifies an acyl-group to the sn-1 position of sn-glycerol 3-phosphate to form 1-acyl-sn-glycerol 3-phosphate (lysophosphatidic acid or LPA). Third, the enzyme 1-acyl-sn-glycerol-3-phosphate acyltransferase converts LPA into phosphatidic acid (PA or 1,2-diacyl-sn-glycerol 3-phosphate) by esterifying an acyl-group to the sn-2 position of the glycerol backbone. PA is then transferred to the inner mitochondrial membrane to continue cardiolipin synthesis. Fourth, magnesium-dependent phosphatidate cytidylyltransferase catalyzes the conversion of PA into CDP-diacylglycerol. Fifth, CDP-diacylglycerol--glycerol-3-phosphate 3-phosphatidyltransferase synthesizes phosphatidylglycerophosphate (PGP). Sixth, phosphatidylglycerophosphatase and protein-tyrosine phosphatase dephosphorylates PGP to form phosphatidylglycerol (PG). Last, cardiolipin synthase catalyzes the synthesis of cardiolipin by transferring a phosphatidyl group from a second CDP-diacylglycerol to PG. It requires a divalent metal cation cofactor.

References:
PMID 15057822, PMID 22673903, PMID 15489334, PMID 15632090